AGORA2 Acinetobacter baumannii AA 014: Drug metabolism
Organism: Acinetobacter baumannii AA 014
6 reactions and 2 genes.

reaction | equation | compartment | EC | gene rule | PMID
Chloramphenicol Microbiota nitroreduction | Chloramphenicol + H+ + NADPH <-> H2O + NADP+ + Nitrosochloramphenicol | cytosol | - | 903937.3.1324.peg or 903937.3.3081.peg | -
Cytochrome Cbb3 oxidase (Ubiquinol), periplasmatic | 4 H+ [cytosol] + 0.5 O2 [cytosol] + Ubiquinol-8 [cytosol] -> H2O [cytosol] + 4 H+ [periplasm] + Ubiquinone-8 [cytosol] | several | - | - | -
Clonazepam Microbiota nitroreduction | Clonazepam + 3 H+ + 3 NADPH <-> 7-Aminoclonazepam + 2 H2O + 3 NADP+ | cytosol | - | 903937.3.1324.peg or 903937.3.3081.peg | -
H+/K+ Gastric/Non-Gastric P-ATPase And ABC ATPase, periplasmatic | ATP [cytosol] + H2O [cytosol] + potassium [periplasm] -> ADP [cytosol] + H+ [periplasm] + potassium [cytosol] + phosphate [cytosol] | several | 3.6.3.10, 3.6.3.12 | - | -
Nitrazepam Microbiota nitroreduction | 3 H+ + 3 NADPH + Nitrazepam, Benzalin, Neozepam <-> 7-Amino Nitrozepam + 2 H2O + 3 NADP+ | cytosol | - | 903937.3.1324.peg or 903937.3.3081.peg | -
NAD(P) transhydrogenase, periplasmatic | 2 H+ [periplasm] + NADH [cytosol] + NADP+ [cytosol] -> 2 H+ [cytosol] + NAD+ [cytosol] + NADPH [cytosol] | several | 1.6.1.1 | - | -

Genes: 903937.3.1324.peg, 903937.3.3081.peg